Path2Models BMID000000140680: Histidine metabolism
Organism: Porphyromonas gingivalis (strain TDC60)
7 reactions and 7 genes.
The model assigns no subsystems; reactions are grouped by the KEGG pathway of their KEGG reaction, so a group may be only a fragment of its pathway. Arrows are two-way because the pipeline did not curate directions.

- H(+) + H2O + 4-Imidazolone-5-propanoate <=> H(+) + N-formimidoyl-L-glutamate(1-) in the intracellular. 4-imidazolone-5-propanoate amidohydrolase (EC 3.5.2.7), encoded by PGTDC60_1447 or MetaCyc_GJTB_1486_MONOMER.
- L-glutamate + 5-formimidoyltetrahydrofolate(2-) <=> N-formimidoyl-L-glutamate(1-) + (6S)-5,6,7,8-tetrahydrofolate in the intracellular. 5-Formiminotetrahydrofolate:L-glutamate N-formiminotransferase (EC 2.1.2.5, 4.3.1.4), encoded by PGTDC60_1448.
- H2O + N-formimidoyl-L-glutamate(1-) <=> formamide + L-glutamate in the intracellular. N-Formimino-L-glutamate formiminohydrolase (EC 3.5.3.8), encoded by PGTDC60_1448.
- H(+) + 4-Imidazolone-5-propanoate <=> H(+) + H2O + trans-urocanate in the intracellular. 4,5-Dihydro-4-oxo-5-imidazolepropanoate hydro-lyase (EC 4.2.1.49), encoded by PGTDC60_0133 or MetaCyc_GJTB_136_MONOMER.
- NH4(+) + trans-urocanate <=> L-histidine zwitterion in the intracellular. L-histidine ammonia-lyase (urocanate-forming) (EC 4.3.1.3), encoded by PGTDC60_1443 or MetaCyc_GJTB_1482_MONOMER.
- H(+) + H2O + 4-Imidazolone-5-propanoate <=> H(+) + formyl-isoglutamine in the intracellular. R04282, no gene assigned.
- H(+) + H2O + 4-oxoglutaramate <=> H(+) + NH4(+) + 2-oxoglutarate in the intracellular. R00270, no gene assigned.